One subsystem of MAGs_co_8030 (ParkinsonLab/ChickenGIT_modeling), a genome-scale metabolic model of an organism or community that the file does not name: 3 reactions and 3 genes.

1. ATP phosphohydrolase (protein-secreting), EC 7.6.2.2, 3.6.3.44
   H2O + ATP -> H+ + ADP + Phosphate  (cytosol)
   Genes: MAGs_co_8030_fna45_4807_6555 or MAGs_co_8030_fna10_6976_5552

2. UTP:ammonia ligase(ADP-forming), EC 6.3.4.2
   NH3 + ATP + UTP -> 2 H+ + ADP + Phosphate + CTP  (cytosol)
   Genes: MAGs_co_8030_fna112_1487_6

3. UTP:L-glutamine amido-ligase (ADP-forming), EC 6.3.4.2
   H2O + ATP + L-Glutamine + UTP -> 2 H+ + ADP + Phosphate + L-Glutamate + CTP  (cytosol)
   Genes: MAGs_co_8030_fna112_1487_6

Subsystem: UTP and CTP dephosphorylation I